One subsystem of bin_7_acI-B2 (celawson87/reverseEcology), a genome-scale metabolic model of an organism or community that the file does not name: 3 reactions and 6 genes.
The model file names no subsystems; reactions are grouped by the subsystem or pathway that their identifiers have in BiGG, VMH, KEGG or MetaCyc, so a group may be only a fragment of its pathway.

1. GDP:D-mannose-1-phosphate guanylyltransferase, EC 2.7.7.22
   GDP + D-Mannose1-phosphate ⇌ Phosphate + H+ + GDP-mannose  (cytosol)
   Genes: bin_7_acI-B2_CDS_3367 or bin_7_acI-B2_CDS_3300 or bin_7_acI-B2_CDS_2118

2. GDPmannose 4,6-hydro-lyase, EC 4.2.1.47
   GDP-mannose → H2O + GDP-4-dehydro-D-rhamnose  (cytosol)
   Genes: bin_7_acI-B2_CDS_2498

3. D-Fructose 1-phosphate D-glyceraldehyde-3-phosphate-lyase, EC 4.1.2.13
   D-fructose-1-phosphate ⇌ Glycerone-phosphate + D-Glyceraldehyde  (cytosol)
   Genes: bin_7_acI-B2_CDS_2286 or bin_7_acI-B2_CDS_3155

Genes: bin_7_acI-B2_CDS_3367, bin_7_acI-B2_CDS_3300, bin_7_acI-B2_CDS_2118, bin_7_acI-B2_CDS_2286, bin_7_acI-B2_CDS_3155, bin_7_acI-B2_CDS_2498

Subsystem: Fructose and mannose metabolism